Pathway: alpha-Linolenic acid metabolism - Campylobacter jejuni 4031
KEGG pathway cjx00592
Organism: Campylobacter jejuni 4031 (Prokaryotes > Bacteria > Campylobacterota > Campylobacter)
The steps and any description are KEGG's general ones. This genome's genes are matched to them by orthology.
Only part of this genome's gene assignments is listed here.
Class: Metabolism > Lipid metabolism

Reactions:
* Phosphatidylcholine => (9Z,12Z,15Z)-Octadecatrienoic acid. Phosphatidylcholine + H2O <=> 1-Acyl-sn-glycero-3-phosphocholine + (9Z,12Z,15Z)-Octadecatrienoic acid (R07859, EC 3.1.1.4). Catalysed by phospholipase A1/A2: Phospholipase (BN867_13350).
* Phosphatidylcholine => (9Z,12Z,15Z)-Octadecatrienoic acid. Phosphatidylcholine + H2O <=> 2-Acyl-sn-glycero-3-phosphocholine + (9Z,12Z,15Z)-Octadecatrienoic acid (R07860, EC 3.1.1.32). Catalysed by phospholipase A1/A2: Phospholipase.
